One subsystem of filtered-Reactions.tbl (DriesClose/Validation-PaRMMoSaHN), a genome-scale metabolic model of an organism or community that the file does not name: 10 reactions and 5 genes.

reaction | equation | compartment | EC | gene rule | PMID
sucrose:phosphate alpha-D-glucosyltransferase | Phosphate + Sucrose → Glucose-1-phosphate + D-Fructose | cytosol | 2.4.1.7 | EGBHEG_12530 | -
alpha-D-Glucose 1-phosphate 1,6-phosphomutase | Glucose-1-phosphate ⇌ D-glucose-6-phosphate | cytosol | 5.4.2.2, 2.7.5.1 | EGBHEG_18405 | -
D-glucose-6-phosphate aldose-ketose-isomerase | D-glucose-6-phosphate ⇌ D-fructose-6-phosphate | cytosol | 5.3.1.9 | EGBHEG_08375 or EGBHEG_23370 | -
beta-D-Glucose 6-phosphate ketol-isomerase | beta-D-Glucose 6-phosphate ⇌ D-fructose-6-phosphate | cytosol | 5.3.1.9 | EGBHEG_08375 or EGBHEG_23370 | -
alpha-D-Glucose 6-phosphate ketol-isomerase | D-glucose-6-phosphate ⇌ beta-D-Glucose 6-phosphate | cytosol | 5.3.1.9 | EGBHEG_08375 or EGBHEG_23370 | -
alpha-D-glucose 1,6-phosphomutase | Glucose-1-phosphate ⇌ beta-D-Glucose 6-phosphate | cytosol | 5.4.2.2, 2.7.5.1 | EGBHEG_18405 | -
D-Ribose 1,5-phosphomutase | Ribose 1-phosphate ⇌ ribose-5-phosphate | cytosol | 5.4.2.7, 2.7.5.6 | EGBHEG_16090 or EGBHEG_18405 | -
alpha-D-Hexose 1-phosphate 1,6-phosphomutase | alpha-D-Hexose 1-phosphate ⇌ alpha-D-Hexose 6-phosphate | cytosol | 5.4.2.2, 2.7.5.1 | EGBHEG_18405 | -
D-Ribose 1,5-phosphomutase | Ribose 1-phosphate ⇌ alpha-D-Ribose 5-phosphate | cytosol | 5.4.2.7, 2.7.5.6 | EGBHEG_16090 or EGBHEG_18405 | -
alpha-D-Glucose 6-phosphate ketol-isomerase | 6-O-phosphonato-alpha-D-glucopyranose ⇌ 6-O-phosphonato-beta-D-fructofuranose | cytosol | 5.3.1.9 | EGBHEG_08375 or EGBHEG_23370 | -

Subsystem: sucrose degradation IV (sucrose phosphorylase)